BbigeminaBOND (maureencarey/paradigm): Aromatic Compounds Degradation, B Ketoadipate pathway
Organism: an organism or community that the file does not name
3 reactions and 1 gene.
The model file names no subsystems; reactions are grouped by the subsystem or pathway that their identifiers have in BiGG, VMH, KEGG or MetaCyc, so a group may be only a fragment of its pathway.

1. 4-Coumarate:Coa Ligase (AMP-Forming) (4CMCOAS), EC 6.2.1.12
   Trans 4 Hydroxycinnamate + ATP + CoA => AMP + P coumaroyl CoA + Diphosphate  (cytosol)
   Genes: BBBOND_0101870-t26_1-p1

2. Feruloyl coenzyme A synthetase  AMP forming (CAFFCOA), EC 6.2.1.12
   3,4-Dihydroxy-trans-cinnamate + ATP + CoA => AMP + Caffeoyl-CoA + Diphosphate  (cytosol)
   Genes: BBBOND_0101870-t26_1-p1

3. Feruloyl coenzyme A synthetase  AMP forming (FERULCOAS), EC 6.2.1.34, 6.2.1.12
   ATP + CoA + Ferulate => AMP + Feruloyl-CoA + Diphosphate  (cytosol)
   Genes: BBBOND_0101870-t26_1-p1